One subsystem of filtered-Reactions.tbl (DriesClose/Validation-PaRMMoSaHN), a genome-scale metabolic model of an organism or community that the file does not name: 22 reactions and 3 genes.

reaction | equation | compartment | EC | gene rule | PMID
2,5-dioxopentanoate:NADP+ 5-oxidoreductase | H2O + NADP + 2,5-Dioxopentanoate ⇌ 2 H+ + 2-Oxoglutarate + NADPH | cytosol | 1.2.1.26 | EGBHEG_04120 or EGBHEG_26430 or EGBHEG_26450 | -
Acetaldehyde:NAD+ oxidoreductase | H2O + NAD + Acetaldehyde → 2 H+ + NADH + Acetate | cytosol | 1.2.1.5 | EGBHEG_04120 or EGBHEG_26430 or EGBHEG_26450 | -
3-aminopropanal:NAD+ oxidoreductase | 2 H+ + NADH + beta-Alanine ⇌ H2O + NAD + 3-Aminopropanal | cytosol | 1.2.1.19, 1.5.1.35 | EGBHEG_04120 or EGBHEG_26430 or EGBHEG_26450 | -
D-Glyceraldehyde:NAD+ oxidoreductase | H2O + NAD + D-Glyceraldehyde → 2 H+ + NADH + Glycerate | cytosol | 1.2.1.3, 1.1.1.70 | EGBHEG_04120 or EGBHEG_26430 or EGBHEG_26450 | -
4-Aminobutyraldehyde:NAD+ oxidoreductase | H2O + NADP + 4-Aminobutanal → 2 H+ + NADPH + GABA | cytosol | 1.2.1.3, 1.1.1.70 | EGBHEG_04120 or EGBHEG_26430 or EGBHEG_26450 | -
4-aminobutanal:NAD+ 1-oxidoreductase | H2O + NAD + 4-Aminobutanal → 2 H+ + NADH + GABA | cytosol | 1.2.1.19, 1.5.1.35 | EGBHEG_04120 or EGBHEG_26430 or EGBHEG_26450 | -
Indole-3-acetaldehyde:NAD+ oxidoreductase | H2O + NAD + Indoleacetaldehyde ⇌ 2 H+ + NADH + Indoleacetate | cytosol | 1.2.1.3, 1.1.1.70 | EGBHEG_04120 or EGBHEG_26430 or EGBHEG_26450 | -
2-Propyn-1-al:NAD+ oxidoreductase | H2O + NAD + 2-Propyn-1-al ⇌ 2 H+ + NADH + Propynoate | cytosol | 1.2.1.3, 1.1.1.70 | EGBHEG_04120 or EGBHEG_26430 or EGBHEG_26450 | -
D-Glucuronolactone:NAD+ oxidoreductase | 2 H2O + NAD + Glucurone → 3 H+ + NADH + D-Glucarate | cytosol | 1.2.1.3, 1.1.1.70 | EGBHEG_04120 or EGBHEG_26430 or EGBHEG_26450 | -
4-Trimethylammoniobutanal:NAD+ 1-oxidoreductase | H2O + NAD + 4-Trimethylammoniobutanal ⇌ 2 H+ + NADH + gamma-butyrobetaine | cytosol | 1.2.1.47 | EGBHEG_04120 or EGBHEG_26430 or EGBHEG_26450 | -
3,4-Dihydroxyphenylacetaldehyde:NAD+ oxidoreductase | H2O + NAD + Protocatechuatealdehyde ⇌ 2 H+ + NADH + Homoprotocatechuate | cytosol | 1.2.1.29 | EGBHEG_04120 or EGBHEG_26430 or EGBHEG_26450 | -
(S)-Methylmalonate semialdehyde:NAD+ oxidoreductase | H2O + NAD + 3-Oxo-2-methylpropanoate ⇌ 2 H+ + NADH + Methylmalonate | cytosol | 1.2.1.3, 1.1.1.70 | EGBHEG_04120 or EGBHEG_26430 or EGBHEG_26450 | -
Imidazole acetaldehyde:NAD+ oxidoreductase | H2O + NAD + Imidazole acetaldehyde ⇌ 2 H+ + NADH + 4-Imidazoleacetate | cytosol | 1.2.1.3, 1.1.1.70 | EGBHEG_04120 or EGBHEG_26430 or EGBHEG_26450 | -
3alpha,7alpha-Dihydroxy-5beta-cholestan-26-al:NAD+ oxidoreductase | H2O + NAD + 3alpha,7alpha-Dihydroxy-5beta-cholestan-26-al ⇌ 2 H+ + NADH + 3alpha,7alpha-Dihydroxy-5beta-cholestanate | cytosol | 1.2.1.3, 1.1.1.70 | EGBHEG_04120 or EGBHEG_26430 or EGBHEG_26450 | -
3,4-Dihydroxymandelaldehyde:NAD+ oxidoreductase | H2O + NAD + 3,4-Dihydroxymandelaldehyde ⇌ 2 H+ + NADH + Dihydroxymandelic acid | cytosol | 1.2.1.5 | EGBHEG_04120 or EGBHEG_26430 or EGBHEG_26450 | -
3-Methoxy-4-hydroxyphenylglycolaldehyde:NAD+ oxidoreductase | H2O + NAD + 3-Methoxy-4-hydroxyphenylglycolaldehyde ⇌ 2 H+ + NADH + Vanillylmandelic acid | cytosol | 1.2.1.5 | EGBHEG_04120 or EGBHEG_26430 or EGBHEG_26450 | -
5-Hydroxyindoleacetaldehyde:NAD+ oxidoreductase | H2O + NAD + 5-Hydroxyindoleacetaldehyde ⇌ 2 H+ + NADH + 5-Hydroxyindoleacetate | cytosol | 1.2.1.3, 1.1.1.70 | EGBHEG_04120 or EGBHEG_26430 or EGBHEG_26450 | -
N4-Acetylaminobutanal:NAD+ oxidoreductase | H2O + NAD + N4-Acetylaminobutanal ⇌ 2 H+ + NADH + 4-Acetamidobutanoate | cytosol | 1.2.1.3, 1.1.1.70 | EGBHEG_04120 or EGBHEG_26430 or EGBHEG_26450 | -
Chloroacetaldehyde:NAD+ oxidoreductase | H2O + NAD + 2-Chloroethanal ⇌ 2 H+ + NADH + Chloroacetic acid | cytosol | 1.2.1.3, 1.1.1.70 | EGBHEG_04120 or EGBHEG_26430 or EGBHEG_26450 | -
Aldehyde:NAD+ oxidoreductase | H2O + NAD + Perillaldehyde ⇌ 2 H+ + NADH + Perillic acid | cytosol | 1.2.1.3, 1.1.1.70 | EGBHEG_04120 or EGBHEG_26430 or EGBHEG_26450 | -
1-octanal dehydrogenase (NAD+) | H2O + NAD + octanal ⇌ 2 H+ + NADH + octanoate | cytosol | 1.2.1.3, 1.1.1.70 | EGBHEG_04120 or EGBHEG_26430 or EGBHEG_26450 | -
3-Butyn-1-al:NAD+ oxidoreductase | H2O + NAD + 3-Butyn-1-al ⇌ 2 H+ + NADH + 3-Butynoate | cytosol | 1.2.1.3, 1.1.1.70 | EGBHEG_04120 or EGBHEG_26430 or EGBHEG_26450 | -

Genes: EGBHEG_04120, EGBHEG_26430, EGBHEG_26450

Subsystem: ethanol degradation IV